Aromatic Compounds Degradation, Toluene Pathway in an organism or community that the file does not name
Subsystem of BbovisT2Bo (maureencarey/paradigm), a genome-scale metabolic model of an organism or community that the file does not name. It holds 3 reactions and 1 gene.
The model file names no subsystems; reactions are grouped by the subsystem or pathway that their identifiers have in BiGG, VMH, KEGG or MetaCyc, so a group may be only a fragment of its pathway.

reaction | equation | compartment | EC | gene rule | PMID
HMSH: 2 hydroxymuconic semi aldehyde | 2-Hydroxymuconate semialdehyde + H2O => Formate + 2 H+ + 2-Oxopent-4-enoate | cytosol | 3.7.1.9 | BBOV_II006840-t26_1-p1 | -
HMSH2: 2 hydroxymuconic semi aldehyde  p xylene | H2O + 2-Hydroxy-5-methyl-cis,cis-muconic semialdehyde => 2-Hydroxy-cis-hex-2,4-dienoate + Formate + H+ | cytosol | 3.7.1.9 | BBOV_II006840-t26_1-p1 | -
HMSH3: 2 hydroxymuconic semi aldehyde  m xylene | 2-Hydroxy-6-keto-2,4-heptadienoate + H2O => Acetate + H+ + 2-Oxopent-4-enoate | cytosol | 3.7.1.- | BBOV_II006840-t26_1-p1 | -